One subsystem of AGORA 1.03 Citrobacter sp. 30_2, a genome-scale metabolic model of Citrobacter sp. 30_2: 6 reactions and 6 genes.

1. N-acetylglutamate synthase, EC 2.3.1.1
   Acetyl-CoA + L-glutamate(1-) → N-acetyl-L-glutamate(2-) + Coenzyme A + proton  (cytosol)
   Genes: 469595.3.peg.2659

2. Acetylornithine deacetylase, reversible
   N(2)-acetyl-L-ornithine + Water ⇌ acetate + Ornithine  (cytosol)
   Genes: 469595.3.peg.2465 and 469595.3.peg.4590

3. ornithine carbamoyltransferase, EC 2.1.3.3
   Carbamoyl phosphate + Ornithine ⇌ L-citrulline + proton + hydrogenphosphate  (cytosol)
   Genes: 469595.3.peg.3194

4. Ornithine Decarboxylase, EC 4.1.1.17
   proton + Ornithine → carbon dioxide + Putrescine  (cytosol)
   Genes: 469595.3.peg.2779

5. N-acetyl-g-glutamyl-phosphate reductase, EC 1.2.1.38
   2-acetamido-5-oxopentanoate + Nicotinamide adenine dinucleotide phosphate + hydrogenphosphate ⇌ N-acetyl-L-gamma-glutamyl phosphate(3-) + proton + Nicotinamide adenine dinucleotide phosphate - reduced  (cytosol)
   Genes: 469595.3.peg.4591

6. L-Glutamate 5-Semialdehyde Dehydratase (Spontaneous)
   L-Glutamate 5-semialdehyde → 1-Pyrroline-5-carboxylate + Water + proton  (cytosol)

Genes: 469595.3.peg.2659, 469595.3.peg.2465, 469595.3.peg.4590, 469595.3.peg.4591, 469595.3.peg.3194, 469595.3.peg.2779

Subsystem: Urea cycle